1952006.0 (lanl/friendlyNets): One carbon pool by folate
Organism: Lachnospiraceae bacterium UBA2886
10 reactions and 8 genes.
The model file names no subsystems; reactions are grouped by the subsystem or pathway that their identifiers have in BiGG, VMH, KEGG or MetaCyc, so a group may be only a fragment of its pathway.

1. 5-methyltetrahydrofolate:NADP+ oxidoreductase (rxn00910_c0), EC 1.5.1.20
   NADP + 5-Methyltetrahydrofolate <=> NADPH + 5-10-Methylenetetrahydrofolate + H+  (cytosol)
   Genes: MCX4270035.1

2. 5,10-methylenetetrahydrofolate:NADP+ oxidoreductase (rxn00907_c0), EC 1.5.1.5
   NADP + 5-10-Methylenetetrahydrofolate <=> 5-10-Methenyltetrahydrofolate + NADPH  (cytosol)
   Genes: MCX4268262.1

3. 5,10-Methenyltetrahydrofolate 5-hydrolase(decyclizing) (rxn01211_c0), EC 3.5.4.9
   H2O + 5-10-Methenyltetrahydrofolate <=> H+ + 10-Formyltetrahydrofolate  (cytosol)
   Genes: MCX4268262.1

4. 5-Formiminotetrahydrofolate ammonia-lyase (cyclizing) (rxn01654_c0), EC 4.3.1.4
   NH3 + 5-10-Methenyltetrahydrofolate => 5-Formiminotetrahydrofolate + 2 H+  (cytosol)
   Genes: MCX4268261.1

5. rxn03005 (rxn03005_c0), EC 2.1.2.2
   N-Formyl-GAR + 2 H+ + Tetrahydrofolate <=> GAR + H2O + 5-10-Methenyltetrahydrofolate  (cytosol)
   Genes: MCX4269770.1

6. S-Aminomethyldihydrolipoylprotein:(6S)-tetrahydrofolate aminomethyltransferase (ammonia-forming) (rxn01652_c0), EC 2.1.2.10
   H2O + 5-10-Methenyltetrahydrofolate <=> H+ + 5-Formyltetrahydrofolate  (cytosol)
   Genes: MCX4270044.1

7. 5-Formyltetrahydrofolate cyclo-ligase (ADP-forming) (rxn01653_c0), EC 6.3.3.2
   5-Formyltetrahydrofolate + ATP => ADP + Phosphate + 5-10-Methenyltetrahydrofolate  (cytosol)
   Genes: MCX4268238.1

8. Formate:tetrahydrofolate ligase (ADP-forming) (rxn00690_c0), EC 6.3.4.3
   ATP + Formate + Tetrahydrofolate => ADP + Phosphate + 10-Formyltetrahydrofolate  (cytosol)
   Genes: MCX4268801.1

9. 5,6,7,8-Tetrahydrofolate:NADP+ oxidoreductase (rxn00686_c0), EC 1.5.1.3
   NADP + Tetrahydrofolate <=> NADPH + H+ + Dihydrofolate  (cytosol)
   Genes: MCX4269697.1

10. Dihydrofolate:NADP+ oxidoreductase (rxn01602_c0), EC 1.5.1.3
   Dihydrofolate + NADP <=> Folate + NADPH + H+  (cytosol)
   Genes: MCX4269697.1

Genes: MCX4270035.1, MCX4268262.1, MCX4268261.1, MCX4268238.1, MCX4268801.1, MCX4269770.1, MCX4270044.1, MCX4269697.1